Reactions with no subsystem in Bacillus cereus FRI-35
Subsystem of Path2Models BMID000000142360, a genome-scale metabolic model of Bacillus cereus FRI-35. It holds 22 reactions and 50 genes.

- AH2 + fumarate(2-) <-> succinate(2-) + an oxidized electron acceptor in the intracellular. succinate:acceptor oxidoreductase (EC 1.3.99.1), encoded by BCK_12640 or BCK_12645 or BCK_12650.
- H(+) + thioredoxin + trioxidosulfanidosulfate(1-) + O-acetyl-L-serine zwitterion <-> thioredoxin disulfide + acetate + L-cysteine zwitterion + HSO(3)(-) in the intracellular. O3-acetyl-L-serine:thiosulfate 2-amino-2-carboxyethyltransferase (reducing, L-cysteine-forming) (EC 2.5.1.47, 2.5.1.49, 4.2.99.8), encoded by BCK_07535 or BCK_13330 or BCK_25415 or BCK_08325.
- citrate <-> acetate + oxaloacetate in the intracellular. citrate oxaloacetate-lyase (forming acetate from the pro-S carboxymethyl group of citrate) (EC 4.1.3.6), encoded by BCK_12250 or BCK_23155.
- 2 H2O + formaldehyde <-> methanol + hydrogen peroxide in the intracellular. methanol:hydrogen-peroxide oxidoreductase (EC 1.11.1.21, 1.11.1.6, 1.11.1.7), encoded by BCK_02595 or BCK_03970 or BCK_19755.
- H2O + cystathionine <-> homocysteine zwitterion + NH4(+) + pyruvate in the intracellular. Cystathionine L-homocysteine-lyase (deaminating) (EC 4.4.1.8), encoded by BCK_10720 or BCK_13335 or BCK_13890.
- pyruvate + 2-Hydroxyethyl-ThPP <-> H(+) + 2-acetyllactate + Thiamine diphosphate in the intracellular. 2-Acetolactate pyruvate-lyase (carboxylating) (EC 2.2.1.6), encoded by BCK_01385 or BCK_01390 or BCK_03875 or BCK_25335 or BCK_25340.
- CoA + pyruvate + NAD(+) <-> NADH(2-) + CO(2) + acetyl-CoA(4-) in the intracellular. pyruvate:NAD+ 2-oxidoreductase (CoA-acetylating) (EC 1.2.1.-, 1.2.1.51, 1.2.4.1, 1.8.1.4, 2.3.1.12), encoded by BCK_05585 or BCK_14365 or BCK_15370 or BCK_15375 or BCK_15380 or BCK_15385 or BCK_21020 or BCK_21025 or BCK_21030 or BCK_21035.
- acetyl-CoA(4-) + Carboxybiotin-carboxyl-carrier protein <-> malonyl-CoA(5-) + Holo-[carboxylase] in the intracellular. Acetyl-CoA:carbon-dioxide ligase (ADP-forming) (EC 6.4.1.2), encoded by BCK_12215 or BCK_12220 or BCK_14260 or BCK_14265 or BCK_22105 or BCK_22110.
- ATP + bicarbonate + Holo-[carboxylase] <-> Carboxybiotin-carboxyl-carrier protein + ADP + phosphate in the intracellular. biotin-carboxyl-carrier-protein:carbon-dioxide ligase (ADP-forming) (EC 6.3.4.14), encoded by BCK_14265 or BCK_22110 or BCK_12215 or BCK_12220 or BCK_14260 or BCK_22105.
- H(+) + 3-methyl-2-oxobutanoate + Enzyme N6-(lipoyl)lysine <-> CO(2) + [Dihydrolipoyllysine-residue (2-methylpropanoyl)transferase] S-(2-methylpropanoyl)dihydrolipoyllysine in the intracellular. 3-methyl-2-oxobutanoate:[dihydrolipoyllysine-residue (2-methylpropanoyl)transferase] lipoyllysine 2-oxidoreductase (decarboxylating, acceptor-2-methylpropanoylating) (EC 1.2.4.4), encoded by BCK_14370 or BCK_14375.
- H(+) + (S)-3-methyl-2-oxovalerate + Enzyme N6-(lipoyl)lysine <-> CO(2) + [Dihydrolipoyllysine-residue (2-methylpropanoyl)transferase] S-(2-methylbutanoyl)dihydrolipoyllysine in the intracellular. (S)-3-Methyl-2-oxopentanoate:[dihydrolipoyllysine-residue (2-methylpropanoyl)transferase] lipoyllysine 2-oxidoreductase (decarboxylating, acceptor-2-methylpropanoylating) (EC 1.2.4.4), encoded by BCK_14370 or BCK_14375.
- H(+) + 4-methyl-2-oxopentanoate + Enzyme N6-(lipoyl)lysine <-> CO(2) + [Dihydrolipoyllysine-residue (2-methylpropanoyl)transferase] S-(3-methylbutanoyl)dihydrolipoyllysine in the intracellular. 4-methyl-2-oxopentanoate:[dihydrolipoyllysine-residue (2-methylpropanoyl)transferase] lipoyllysine 2-oxidoreductase (decarboxylating, acceptor-2-methylpropanoylating) (EC 1.2.4.4), encoded by BCK_14370 or BCK_14375.
- CoA + 2-oxoglutarate + NAD(+) <-> NADH(2-) + CO(2) + succinyl-CoA(5-) in the intracellular. 2-Oxoglutarate dehydrogenase complex (EC 1.2.1.52, 1.2.4.2, 1.8.1.4, 2.3.1.61), encoded by BCK_02050 or BCK_02055 or BCK_14365 or BCK_15385 or BCK_16370 or BCK_16375 or BCK_21035.
- 2 H(+) + 2-oxoglutarate + Enzyme N6-(lipoyl)lysine <-> CO(2) + [Dihydrolipoyllysine-residue succinyltransferase] S-succinyldihydrolipoyllysine in the intracellular. 2-oxoglutarate:[dihydrolipoyllysine-residue succinyltransferase]-lipoyllysine 2-oxidoreductase (decarboxylating, acceptor-succinylating) (EC 1.2.4.2), encoded by BCK_02050 or BCK_02055 or BCK_14365 or BCK_15385 or BCK_16370 or BCK_16375 or BCK_21035.
- H(+) + formate <-> CO(2) + H2 in the intracellular. R09094, encoded by BCK_05190 or BCK_17395.
- NAD(+) + (2R,3S)-3-isopropylmalate(2-) <-> NADH(2-) + CO(2) + 4-methyl-2-oxopentanoate in the intracellular. RXN-13158.c (EC 1.1.1.85), encoded by BCK_01370.
- 3 H(+) + 2 NADH(2-) + L-histidine zwitterion <-> L-histidinol(1+) + H2O + 2 NAD(+) in the intracellular. L-Histidinol:NAD+ oxidoreductase (EC 1.1.1.23), encoded by BCK_01345.
- isocitrate(3-) <-> citrate in the intracellular. citrate hydroxymutase (EC 4.2.1.3), encoded by BCK_17175.
- (2S)-2-isopropylmalate(2-) <-> (2R,3S)-3-isopropylmalate(2-) in the intracellular. 3-isopropylmalate dehydratase (EC 4.2.1.33), encoded by BCK_01365 or BCK_01360.
- glycine + L-tyrosine zwitterion + L-aspartate(1-) + L-lysinium(1+) + L-threonine zwitterion + L-isoleucine zwitterion + L-leucine zwitterion + L-valine zwitterion + L-argininium(1+) + L-asparagine zwitterion + glutamate(1-) + L-glutamine zwitterion + L-proline + L-histidine zwitterion + L-alanine zwitterion + L-serine + L-cysteine zwitterion + L-methionine zwitterion + L-phenylalanine + L-tryptophan zwitterion + AMP + GMP(3-) + CMP + UMP(2-) + dAMP + dGMP(2-) + dCMP(2-) + dTMP + glycogen + ATP -> ADP + phosphate + biomass in the biomass. BIOMASS_REACTION, no gene assigned.
- 2-iminoacetate + C15815 + L-tyrosine zwitterion <-> 4-methyl-5-(2-phosphonatooxyethyl)thiazole(2-) in the intracellular. R07465, encoded by BCK_04475.
- 4-methyl-5-(2-phosphonatooxyethyl)thiazole(2-) <-> C15815 + 1-deoxy-D-xylulose 5-phosphate(2-) + L-tyrosine zwitterion in the intracellular. R07464, encoded by BCK_04475.